AGORA2 Streptococcus mutans M2A: Glycolysis/gluconeogenesis
Organism: Streptococcus mutans M2A
32 reactions and 50 genes.

1. 6-phospho-beta-glucosidase, EC 3.2.1.86
   Water + Salicin 6-phosphate → 2-(Hydroxymethyl)phenol + D-Glucose 6-phosphate  (cytosol)
   Genes: SMU74_RS09190 or WP_002266490.1 or SMU74_RS08285 or WP_002288070.1

2. alpha-D-Glucose 6-phosphate ketol-isomerase, EC 5.3.1.9
   D-Glucose 6-phosphate ⇌ beta-D-glucose 6-phosphate  (cytosol)
   Genes: WP_002288915.1 or SMU74_RS01560

3. beta-D-Glucose 6-phosphate ketol-isomerase, EC 5.3.1.9
   beta-D-glucose 6-phosphate ⇌ D-Fructose 6-phosphate  (cytosol)
   Genes: WP_002288915.1 or SMU74_RS01560

4. Phosphofructokinase, EC 2.7.1.11
   ATP + D-Fructose 6-phosphate → ADP + D-Fructose 1,6-bisphosphate + proton  (cytosol)
   Genes: SMU74_RS07895 or WP_002265524.1

5. Fructose-Bisphosphate Aldolase, EC 4.1.2.13
   D-Fructose 1,6-bisphosphate ⇌ Dihydroxyacetone phosphate + Glyceraldehyde 3-phosphate  (cytosol)
   Genes: SMU74_RS06755

6. Triose-Phosphate Isomerase, EC 5.3.1.1
   Dihydroxyacetone phosphate ⇌ Glyceraldehyde 3-phosphate  (cytosol)
   Genes: SMU74_RS07385

7. glyceraldehyde-3-phosphate dehydrogenase (NADP+) irreversible
   Glyceraldehyde 3-phosphate + Water + Nicotinamide adenine dinucleotide phosphate → 3-Phospho-D-glycerate + 2 proton + Nicotinamide adenine dinucleotide phosphate - reduced  (cytosol)
   Genes: SMU74_RS07545

8. Phosphoglycerate Kinase, EC 2.7.2.3
   3-Phospho-D-glycerate + ATP ⇌ 3-Phospho-D-glyceroyl phosphate + ADP  (cytosol)
   Genes: WP_002262488.1 or SMU74_RS08615

9. Glyceraldehyde-3-Phosphate Dehydrogenase, EC 1.2.1.12, 1.2.1.59
   Glyceraldehyde 3-phosphate + Nicotinamide adenine dinucleotide + hydrogenphosphate ⇌ 3-Phospho-D-glyceroyl phosphate + proton + Nicotinamide adenine dinucleotide - reduced  (cytosol)
   Genes: SMU74_RS08610

10. D-Glyceraldehyde-3-phosphate:NADP+ oxidoreductase(phosphorylating), EC 1.2.1.13, 1.2.1.59
   Glyceraldehyde 3-phosphate + Nicotinamide adenine dinucleotide phosphate + hydrogenphosphate ⇌ 3-Phospho-D-glyceroyl phosphate + proton + Nicotinamide adenine dinucleotide phosphate - reduced  (cytosol)
   Genes: SMU74_RS05440

11. Phosphoglycerate Mutase, EC 5.4.2.1, 5.4.2.11, 5.4.2.12
   D-Glycerate 2-phosphate ⇌ 3-Phospho-D-glycerate  (cytosol)
   Genes: SMU74_RS06540 or WP_002288534.1 or WP_002266085.1

12. Fructose-Bisphosphatase, EC 3.1.3.11
   D-Fructose 1,6-bisphosphate + Water → D-Fructose 6-phosphate + hydrogenphosphate  (cytosol)
   Genes: SMU74_RS05240

13. Glucose-6-Phosphate Isomerase, EC 5.3.1.9
   D-Glucose 6-phosphate ⇌ D-Fructose 6-phosphate  (cytosol)
   Genes: WP_002288915.1 or SMU74_RS01560

14. Phosphoglucomutase, EC 5.4.2.2, 5.4.2.5, 5.4.2.8
   D-Glucose 1-phosphate ⇌ D-Glucose 6-phosphate  (cytosol)
   Genes: SMU74_RS05780 or I6L88_RS04035 [WP_002264266.1]

15. Salicin 6 phosphate glucohydrolase, EC 3.2.1.86
   Water + Salicin 6-phosphate → 2-(Hydroxymethyl)phenol + beta-D-glucose 6-phosphate  (cytosol)
   Genes: (SMU74_RS09190 or WP_002266490.1 or SMU74_RS08285 or WP_002288070.1) or (SMU74_RS08285 or SMU74_RS09190 or WP_002266490.1 or WP_002288070.1)

16. Arbutin 6-phosphate glucohydrolase, EC 3.2.1.86
   Arbutin 6-phosphate + Water → D-Glucose 6-phosphate + Hydroquinone  (cytosol)
   Genes: WP_002288070.1 or SMU74_RS08285 or SMU74_RS09190 or WP_002266490.1

17. Arbutin 6-phosphate glucohydrolase, EC 3.2.1.86
   Arbutin 6-phosphate + Water → beta-D-glucose 6-phosphate + Hydroquinone  (cytosol)
   Genes: (SMU74_RS09190 or WP_002266490.1 or SMU74_RS08285 or WP_002288070.1) or (WP_002288070.1 or WP_002266490.1 or SMU74_RS09190 or SMU74_RS08285)

18. Acetyl Coenzyme A Synthetase, EC 6.2.1.1
   Acetate + ATP + Coenzyme A → Acetyl-CoA + AMP + Diphosphate  (cytosol)

19. pyruvate dehydrogenase (dihydrolipoamide) reversible, EC 2.3.1.12
   S-Acetyldihydrolipoamide + Coenzyme A ⇌ Acetyl-CoA + dihydrolipoamide  (cytosol)
   Genes: SMU74_RS02535 or SMU74_RS00220

20. pyruvate dehydrogenase (dihydrolipoamide dehydrogenase), EC 1.8.1.4
   dihydrolipoamide + Nicotinamide adenine dinucleotide → proton + lipoamide + Nicotinamide adenine dinucleotide - reduced  (cytosol)
   Genes: WP_002272134.1 or SMU74_RS02520 or SMU74_RS00970

21. alcohol dehydrogenase (ethanol), EC 1.1.1.1, 1.1.1.71
   Ethanol + Nicotinamide adenine dinucleotide ⇌ Acetaldehyde + proton + Nicotinamide adenine dinucleotide - reduced  (cytosol)
   Genes: (SMU74_RS01920 or SMU74_RS00895) or (SMU74_RS01920 or SMU74_RS00895)

22. 6-phospho-beta-glucosidase, EC 3.2.1.86
   6-Phospho-beta-D-glucosyl-(1,4)-D-glucose + Water → D-Glucose 6-phosphate + D-glucose  (cytosol)
   Genes: (SMU74_RS09190 or WP_002266490.1 or SMU74_RS08285 or WP_002288070.1) or (WP_002288070.1 or WP_002266490.1 or SMU74_RS09190 or SMU74_RS08285)

23. aldose 1-epimerase (glucose), reversible, EC 5.1.3.3
   beta D-glucose ⇌ D-glucose  (cytosol)
   Genes: SMU74_RS08885 or I6L88_RS00900 [WP_002263678.1]

24. Hexokinase (D-Glucose:ATP), EC 2.7.1.1, 2.7.1.2
   ATP + D-glucose → ADP + D-Glucose 6-phosphate + proton  (cytosol)
   Genes: SMU74_RS06640 or WP_002267349.1

25. Enolase, EC 4.2.1.11
   D-Glycerate 2-phosphate ⇌ Water + Phosphoenolpyruvate  (cytosol)
   Genes: SMU74_RS08720 or eno [WP_002263196.1]

26. Pyruvate Kinase, EC 2.7.1.40
   ADP + proton + Phosphoenolpyruvate → ATP + Pyruvate  (cytosol)
   Genes: pyk [WP_002262161.1] or SMU74_RS07900

27. L-Lactate Dehydrogenase, EC 1.1.1.27
   L-lactate + Nicotinamide adenine dinucleotide ⇌ proton + Nicotinamide adenine dinucleotide - reduced + Pyruvate  (cytosol)
   Genes: (SMU74_RS08230 or I6L88_RS03870 [WP_002262228.1]) or (I6L88_RS03870 [WP_002262228.1] or SMU74_RS08230)

28. fructose-1-phosphate kinase, EC 2.7.1.56
   ATP + D-Fructose 1-phosphate → ADP + D-Fructose 1,6-bisphosphate + proton  (cytosol)
   Genes: ((SMU74_RS05280 or WP_002288408.1) and (SMU74_RS01160 or pfkB [WP_002262019.1])) or (WP_002288871.1 or SMU74_RS02195)

29. glucose-1-phosphate adenylyltransferase, EC 2.7.7.27
   ATP + D-Glucose 1-phosphate + proton → ADP alpha-D-glucoside(2-) + Diphosphate  (cytosol)
   Genes: (I6L88_RS02030 [WP_002262950.1] or SMU74_RS07695) and SMU74_RS07690

30. ATPD-glucose 6-phosphotransferase, EC 2.7.1.1
   ATP + beta D-glucose → ADP + beta-D-glucose 6-phosphate + proton  (cytosol)
   Genes: WP_002267349.1 or SMU74_RS06640

31. Phosphoenolpyruvate Carboxykinase (GTP), EC 4.1.1.32
   GTP + Oxaloacetate → Carbon dioxide + GDP + Phosphoenolpyruvate  (cytosol)
   Genes: coaC [WP_002262265.1] or SMU74_RS05770

32. Phosphofructokinase, EC 2.7.1.11
   ATP + D-Tagatose 6-phosphate → ADP + proton + D-Tagatose 1,6-biphosphate  (cytosol)
   Genes: ((pfkB [WP_002262019.1] or SMU74_RS01160) and (WP_002288408.1 or SMU74_RS05280)) or (SMU74_RS07895 or WP_002265524.1) or WP_002263586.1 or (SMU74_RS02195 or WP_002288871.1)

Genes: SMU74_RS09190, WP_002266490.1, SMU74_RS08285, WP_002288070.1, SMU74_RS01920, SMU74_RS00895, SMU74_RS07545, SMU74_RS08720, eno, SMU74_RS06755, SMU74_RS05240, SMU74_RS05280, WP_002288408.1, SMU74_RS01160, pfkB, WP_002288871.1, SMU74_RS02195, WP_002288915.1, SMU74_RS01560, SMU74_RS08885, I6L88_RS00900, SMU74_RS08610, SMU74_RS05440, I6L88_RS02030, SMU74_RS07695, SMU74_RS07690, SMU74_RS06640, WP_002267349.1, SMU74_RS08230, I6L88_RS03870, SMU74_RS02535, SMU74_RS00220, WP_002272134.1, SMU74_RS02520, SMU74_RS00970, coaC, SMU74_RS05770, SMU74_RS07895, WP_002265524.1, WP_002263586.1, WP_002262488.1, SMU74_RS08615, SMU74_RS06540, WP_002288534.1, WP_002266085.1, SMU74_RS05780, I6L88_RS04035, pyk, SMU74_RS07900, SMU74_RS07385